Phosphatidylcholine Biosynthesis PC(22:6(4Z,7Z,10Z,13Z,16Z,19Z)/24:1(15Z)) (SMP0070413, PW071429)

Organism: Mus musculus
Category: Metabolite Pathway / Metabolic
Propagated by homology from PW015868

Description:
Phosphatidylcholines (PC) are a class of phospholipids that incorporate a phosphocholine headgroup into a diacylglycerol backbone. They are the most abundant phospholipid in eukaryotic cell membranes and has both structural and signalling roles. In eukaryotes, there exist two phosphatidylcholine biosynthesis pathways: the Kennedy pathway and the methylation pathway. The Kennedy pathway begins with the direct phosphorylation of free choline into phosphocholine followed by conversion into CDP-choline and subsequently phosphatidylcholine. It is the major synthesis route in animals. The methylation pathway involves the 3 successive methylations of phosphatidylethanolamine to form phosphatidylcholine. The first reaction of the Kennedy pathway involves the cytosol-localized enzyme choline/ethanolamine kinase catalyzing the conversion of choline into phosphocholine. Second, choline-phosphate cytidylyltransferase, localized to the endoplasmic reticulum membrane, catalyzes the conversion of phosphocholine to CDP-choline. Last, choline/ethanolaminephosphotransferase catalyzes phosphatidylcholine biosynthesis from CDP-choline. It requires either magnesium or manganese ions as cofactors. A parallel Kennedy pathway forms phosphatidylethanolamine from ethanolamine - the only difference being a different enzyme, ethanolamine-phosphate cytidylyltransferase, catalyzing the second step. Phosphatidylethanolamine is also synthesized from phosphatidylserine in the mitochondrial membrane by phosphatidylserine decarboxylase. Phosphatidylethanolamine funnels into the methylation pathway in which phosphatidylethanolamine N-methyltransferase (PEMT) then catalyzes three sequential N-methylation steps to convert phosphatidylethanolamine to phosphatidylcholine. PEMT uses S-adenosyl-L-methionine as a methyl donor.

Reactions:
1. PS(22:6(4Z,7Z,10Z,13Z,16Z,19Z)/24:1(15Z)) => PE(22:6(4Z,7Z,10Z,13Z,16Z,19Z)/24:1(15Z)) + Carbon dioxide; catalyst: Phosphatidylserine decarboxylase proenzyme, mitochondrial (Pisd)
2. Transport: PE(22:6(4Z,7Z,10Z,13Z,16Z,19Z)/24:1(15Z)) [Mitochondrial Inner Membrane] => PE(22:6(4Z,7Z,10Z,13Z,16Z,19Z)/24:1(15Z)) [Mitochondrial membrane]
3. Transport: PE(22:6(4Z,7Z,10Z,13Z,16Z,19Z)/24:1(15Z)) [Endoplasmic Reticulum Membrane] => PE(22:6(4Z,7Z,10Z,13Z,16Z,19Z)/24:1(15Z)) [Mitochondrial membrane]
4. PE(22:6(4Z,7Z,10Z,13Z,16Z,19Z)/24:1(15Z)) + S-Adenosylmethionine => S-Adenosylhomocysteine + PE-NMe(22:6(4Z,7Z,10Z,13Z,16Z,19Z)/24:1(15Z)); catalyst: Phosphatidylethanolamine N-methyltransferase (Pemt)
5. PE-NMe(22:6(4Z,7Z,10Z,13Z,16Z,19Z)/24:1(15Z)) + S-Adenosylmethionine => S-Adenosylhomocysteine + PE-NMe2(22:6(4Z,7Z,10Z,13Z,16Z,19Z)/24:1(15Z)); catalyst: Phosphatidylethanolamine N-methyltransferase (Pemt); EC 2.1.1.71
6. PE-NMe2(22:6(4Z,7Z,10Z,13Z,16Z,19Z)/24:1(15Z)) + S-Adenosylmethionine => S-Adenosylhomocysteine + PC(22:6(4Z,7Z,10Z,13Z,16Z,19Z)/24:1(15Z)); catalyst: Phosphatidylethanolamine N-methyltransferase (Pemt); EC 2.1.1.71
7. Transport: PC(22:6(4Z,7Z,10Z,13Z,16Z,19Z)/24:1(15Z)) [Endoplasmic Reticulum Membrane] => PC(22:6(4Z,7Z,10Z,13Z,16Z,19Z)/24:1(15Z)) [Mitochondrial membrane]
8. Ethanolamine + Adenosine triphosphate => Adenosine diphosphate + Hydrogen Ion + O-Phosphoethanolamine; catalyst: Choline kinase alpha (Chka); EC 2.7.1.82
9. Cytidine triphosphate + O-Phosphoethanolamine => CDP-Ethanolamine + Pyrophosphate; catalyst: Ethanolamine-phosphate cytidylyltransferase (Pcyt2); EC 2.7.7.14
10. DG(22:6(4Z,7Z,10Z,13Z,16Z,19Z)/24:1(15Z)/0:0) + CDP-Ethanolamine => Cytidine monophosphate + PE(22:6(4Z,7Z,10Z,13Z,16Z,19Z)/24:1(15Z)); catalyst: Choline/ethanolaminephosphotransferase 1 (Cept1)
11. Choline + Adenosine triphosphate => Adenosine diphosphate + Phosphorylcholine; catalyst: Choline kinase alpha (Chka)
12. Cytidine triphosphate + Phosphorylcholine => CDP-Choline + Pyrophosphate; catalyst: Choline-phosphate cytidylyltransferase A (Pcyt1a); EC 2.7.7.15
13. DG(22:6(4Z,7Z,10Z,13Z,16Z,19Z)/24:1(15Z)/0:0) + CDP-Choline => Cytidine monophosphate + PC(22:6(4Z,7Z,10Z,13Z,16Z,19Z)/24:1(15Z)) + Hydrogen Ion; catalyst: Choline/ethanolaminephosphotransferase 1 (Cept1)

Proteins:
Choline-phosphate cytidylyltransferase A (Pcyt1a, P49586); Ethanolamine-phosphate cytidylyltransferase (Pcyt2, Q922E4); Choline kinase alpha (Chka, O54804); Choline/ethanolaminephosphotransferase 1 (Cept1, Q8BGS7); Phosphatidylethanolamine N-methyltransferase (Pemt, Q61907); Phosphatidylserine decarboxylase proenzyme, mitochondrial (Pisd, Q8BSF4)

Metabolites:
Adenosine diphosphate; Adenosine triphosphate; CDP-Choline; CDP-Ethanolamine; Carbon dioxide; Choline; Cytidine monophosphate; Cytidine triphosphate; DG(22:6(4Z,7Z,10Z,13Z,16Z,19Z)/24:1(15Z)/0:0); Ethanolamine; Hydrogen Ion; O-Phosphoethanolamine; PC(22:6(4Z,7Z,10Z,13Z,16Z,19Z)/24:1(15Z)); PE(22:6(4Z,7Z,10Z,13Z,16Z,19Z)/24:1(15Z)); PE-NMe(22:6(4Z,7Z,10Z,13Z,16Z,19Z)/24:1(15Z)); PE-NMe2(22:6(4Z,7Z,10Z,13Z,16Z,19Z)/24:1(15Z)); PS(22:6(4Z,7Z,10Z,13Z,16Z,19Z)/24:1(15Z)); Phosphorylcholine; Pyrophosphate; S-Adenosylhomocysteine; S-Adenosylmethionine

References:
PMID 15489334, PMID 21183079, PMID 19468303, PMID 15161093, PMID 12693553